adenine and adenosine salvage I in an organism or community that the file does not name
Subsystem of SRR22360815_bin.4 (ParkinsonLab/Chicken_microbiome), a genome-scale metabolic model of an organism or community that the file does not name. It holds 3 reactions and 1 gene.

reaction | equation | compartment | EC | gene rule | PMID
rxn01446_c0: Deoxyguanosine:orthophosphate ribosyltransferase | Phosphate + Deoxyguanosine ⇌ deoxyribose-1-phosphate + Guanine | cytosol | 2.4.2.2, 2.4.2.4 | k141_73354_5873_4668 | -
rxn01799_c0: deoxyuridine:orthophosphate 2-deoxy-D-ribosyltransferase | Phosphate + Deoxyuridine ⇌ Uracil + deoxyribose-1-phosphate | cytosol | 2.4.2.2, 2.4.2.4 | k141_73354_5873_4668 | -
rxn01985_c0: Deoxyinosine:orthophosphate ribosyltransferase | Phosphate + Deoxyinosine ⇌ deoxyribose-1-phosphate + HYXN | cytosol | 2.4.2.2, 2.4.2.4 | k141_73354_5873_4668 | -